reduced_model_WT_P2_Bio143 (LewisLabUCSD/iCHO3K): PROTEIN DEGRADATION
Organism: an organism or community that the file does not name
4 reactions and 1 gene.

1. Lipoprotein Lipase (HMR_0013)
   hdl (high-density lipoprotein) → 20 chsterol c + 160 cholesterol ester + hdl-remnant (high-density lipoprotein)  (extracellular space)
   Genes: Lpl

2. Lipoprotein Lipase (HMR_0014)
   ldl (low-density lipoprotein) → 680 chsterol c + 1515 cholesterol ester + ldl-remnant (low-density lipoprotein)  (extracellular space)
   Genes: Lpl

3. Protein Degradation (r1356)
   349 atp c10h12n5o13p3 + 349 h2o + apotransferin → 27 l-argininium(1+) + 45 l-aspartate(1-) + 34 l-asparagine + 17 l-glutamine + 42 l-glutamate(1-) + 61 l-alanine + 349 phosphate + 32 l-proline + 10 l-methionine + 19 l-histidine + 349 adp c10h12n5o10p2 + 41 l-serine + 52 glycine + 30 l-threonine + 40 l-cysteine + 15 l-isoleucine + 65 l-leucine + 58 l-lysinium(1+) + 28 l-phenylalanine + 8 l-tryptophan + 26 l-tyrosine + 48 l-valine  (cytosol)

4. Protein Degradation (r1359)
   43 h2o + 43 atp c10h12n5o13p3 + mitoapo-acp → 3 l-alanine + 3 glycine + l-asparagine + 13 l-aspartate(1-) + 9 l-glutamate(1-) + l-argininium(1+) + 5 l-proline + 43 adp c10h12n5o10p2 + 43 phosphate + 3 l-glutamine + 3 l-serine + l-threonine + l-cysteine + 5 l-methionine + 3 l-phenylalanine + 4 l-tyrosine + 8 l-isoleucine + 10 l-leucine + 7 l-lysinium(1+) + 6 l-valine + l-histidine  (mitochondrion)